Sphingolipid metabolism in Gardnerella vaginalis
Subsystem of 2702.498 (emmamglass/bacterialvaginosis_interactions), a genome-scale metabolic model of Gardnerella vaginalis. It holds 4 reactions and 3 genes.
The model file names no subsystems; reactions are grouped by the subsystem or pathway that their identifiers have in BiGG, VMH, KEGG or MetaCyc, so a group may be only a fragment of its pathway.
The model names genes by KEGG entries, such as bbf:BBB_0459. These are probably homologs, not this organism's own genes.

1. R06099 (rxn15402_c), EC 3.2.1.23
   LacCer + H2O <=> alpha-D-Galactose + Glucocerebroside  (cytosol)
   Genes: bbf:BBB_0459

2. Sulfatide sulfohydrolase (rxn06798_c), EC 3.1.6.1, 3.1.6.8
   Sulfatide + H2O <=> Cerebroside + Sulfate + H+  (cytosol)
   Genes: vir:X953_15095

3. Acylneuraminyl hydrolase (rxn15443_c), EC 3.2.1.18
   5-acetamido-3,5-dideoxy-D-glycero-beta-D-galacto-non-2-ulopyranosonate + Cerebroside <=> GM4 + H2O  (cytosol)
   Genes: gvh:HMPREF9231_0063

4. Palmitoyl-CoA:L-serine C-palmitoyltransferase (decarboxylating) (rxn00948_c), EC 2.3.1.50
   L-Serine + H+ + Palmitoyl-CoA <=> 3-Dehydrosphinganine + CoA + CO2  (cytosol)